Pathway: Nitrogen metabolism - Haemophilus influenzae R2846 (nontypeable)
KEGG pathway hie00910
Organism: Haemophilus influenzae R2846 (nontypeable) (Prokaryotes > Bacteria > other Gammaproteobacteria > Haemophilus)
Genes are placed on KEGG's reference pathway by orthology. The organism may not use every step.
Class: Metabolism > Energy metabolism

Dissimilatory nitrate reduction, nitrate => ammonia (module M00530, partly present)
Step 1: Nitrate => Nitrite. Nitrite + Acceptor + H2O <=> Nitrate + Reduced acceptor (R00798, EC 1.7.99.-). Catalysed by nitrate reductase (cytochrome): napA (R2846_0233); nitrate reductase (cytochrome), electron transfer subunit: napB (R2846_0230). Alternatively: 2 Ferrocytochrome + Nitrate <=> 2 Ferricytochrome + Nitrite + H2O (R03071, EC 1.9.6.1). Catalysed by nitrate reductase (cytochrome): napA.
Step 2: Nitrite => Ammonia. Ammonia + 2 H2O + 6 Ferricytochrome c <=> Nitrite + 6 Ferrocytochrome c + 6 H+ (R05712, EC 1.7.2.2). Catalysed by nitrite reductase (cytochrome c-552): nrfA (R2846_1268).

Further reactions
- Carbamoyl phosphate => Carbamate. ATP + Carbamate <=> ADP + Carbamoyl phosphate (R01395, EC 2.7.2.2). Catalysed by carbamate kinase: arcC (R2846_1738).
- Ammonia => L-Glutamine. ATP + L-Glutamate + Ammonia <=> ADP + Orthophosphate + L-Glutamine (R00253, EC 6.3.1.2). Catalysed by glutamine synthetase: glnA (R2846_1452).
- L-Glutamate <=> Ammonia. L-Glutamate + NADP+ + H2O <=> 2-Oxoglutarate + Ammonia + NADPH + H+ (R00248, EC 1.4.1.4). Catalysed by glutamate dehydrogenase (NADP+): gdhA (R2846_0449).
- CO2 => HCO3-. HCO3- + H+ <=> CO2 + H2O (R10092, EC 4.2.1.1). Catalysed by carbonic anhydrase: can (R2846_0984).
